Pathway: Biosynthesis of nucleotide sugars - Dermabacter jinjuensis
KEGG pathway djj01250
Organism: Dermabacter jinjuensis (Prokaryotes > Bacteria > Actinomycetota > Dermabacter)
Derived from the reference map by orthology, which does not show that the pathway is active here.
Class: Pathway map

UDP-Glc biosynthesis, Glc => UDP-Glc (module M00549, complete in this genome)
1) alpha-D-Glucose => alpha-D-Glucose 6-phosphate. ATP + alpha-D-Glucose <=> ADP + alpha-D-Glucose 6-phosphate (R01786, EC 2.7.1.2). Catalysed by glucokinase: COP05_01035. Alternatively: Polyphosphate + alpha-D-Glucose <=> Polyphosphate + alpha-D-Glucose 6-phosphate (R02189, EC 2.7.1.63). Catalysed by polyphosphate glucokinase: COP05_05755.
2) alpha-D-Glucose 6-phosphate => D-Glucose 1-phosphate. D-Glucose 1-phosphate <=> alpha-D-Glucose 6-phosphate (R00959, EC 5.4.2.2). Catalysed by phosphoglucomutase: COP05_09350.
3) D-Glucose 1-phosphate => UDP-glucose. UTP + D-Glucose 1-phosphate <=> Diphosphate + UDP-glucose (R00289, EC 2.7.7.9). Catalysed by UTP--glucose-1-phosphate uridylyltransferase: COP05_06070.

GDP-Man biosynthesis, Fru-6P => GDP-Man (module M01000, complete in this genome)
1) D-Fructose 6-phosphate <=> D-Mannose 6-phosphate. D-Mannose 6-phosphate <=> D-Fructose 6-phosphate (R00772, EC 5.3.1.8). Catalysed by mannose-6-phosphate isomerase: manA (COP05_10440).
2) D-Mannose 6-phosphate <=> D-Mannose 1-phosphate (R01818, EC 5.4.2.8). Catalysed by phosphomannomutase: COP05_03420, COP05_03630.
3) D-Mannose 1-phosphate => GDP-mannose. GTP + D-Mannose 1-phosphate <=> Diphosphate + GDP-mannose (R00885, EC 2.7.7.13). Catalysed by mannose-1-phosphate guanylyltransferase: COP05_03375.

UDP-Galf biosynthesis, UDP-Glc => UDP-Galf (module M01004, complete in this genome)
1) UDP-glucose <=> UDP-alpha-D-galactose (R00291, EC 5.1.3.2). Catalysed by UDP-glucose 4-epimerase: galE (COP05_02460).
2) UDP-alpha-D-galactose <=> UDP-alpha-D-galactofuranose (R00505, EC 5.4.99.9). Catalysed by UDP-galactopyranose mutase: glf (COP05_03575).

UDP-MurNAc biosynthesis, Fru-6P => UDP-MurNAc (module M00995, partly present)
1) D-Fructose 6-phosphate => D-Glucosamine 6-phosphate. L-Glutamine + D-Fructose 6-phosphate <=> L-Glutamate + D-Glucosamine 6-phosphate (R00768, EC 2.6.1.16). Catalysed by glutamine---fructose-6-phosphate transaminase (isomerizing): glmS (COP05_07940).
2) D-Glucosamine 6-phosphate => alpha-D-Glucosamine 1-phosphate. alpha-D-Glucosamine 1-phosphate <=> D-Glucosamine 6-phosphate (R02060, EC 5.4.2.10). Catalysed by phosphoglucosamine mutase: COP05_07950.
3) alpha-D-Glucosamine 1-phosphate => N-Acetyl-alpha-D-glucosamine 1-phosphate. Reaction R05332. No gene is listed for this step.
4) N-Acetyl-alpha-D-glucosamine 1-phosphate => UDP-N-acetyl-alpha-D-glucosamine. Reaction R00416. No gene is listed for this step.
5) UDP-N-acetyl-alpha-D-glucosamine => UDP-N-acetyl-3-(1-carboxyvinyl)-D-glucosamine. Phosphoenolpyruvate + UDP-N-acetyl-alpha-D-glucosamine <=> UDP-N-acetyl-3-(1-carboxyvinyl)-D-glucosamine + Orthophosphate (R00660, EC 2.5.1.7). Catalysed by UDP-N-acetylglucosamine 1-carboxyvinyltransferase: murA (COP05_04575).
6) UDP-N-acetyl-3-(1-carboxyvinyl)-D-glucosamine => UDP-N-acetylmuramate. UDP-N-acetylmuramate + NAD+ <=> UDP-N-acetyl-3-(1-carboxyvinyl)-D-glucosamine + NADH + H+ (R03191, EC 1.3.1.98). Catalysed by UDP-N-acetylmuramate dehydrogenase: COP05_03345. Alternatively: UDP-N-acetylmuramate + NADP+ <=> UDP-N-acetyl-3-(1-carboxyvinyl)-D-glucosamine + NADPH + H+ (R03192, EC 1.3.1.98). Catalysed by UDP-N-acetylmuramate dehydrogenase: COP05_03345.

dTDP-L-Rha biosynthesis, Glc-1P => dTDP-L-Rha (module M00793, partly present)
1) D-Glucose 1-phosphate => dTDP-glucose. dTTP + D-Glucose 1-phosphate <=> Diphosphate + dTDP-glucose (R02328, EC 2.7.7.24). Catalysed by glucose-1-phosphate thymidylyltransferase: COP05_08445.
2) dTDP-glucose => dTDP-4-oxo-6-deoxy-D-glucose. dTDP-glucose <=> dTDP-4-oxo-6-deoxy-D-glucose + H2O (R06513, EC 4.2.1.46). Catalysed by dTDP-glucose 4,6-dehydratase: rfbB (COP05_09500).
3) dTDP-4-oxo-6-deoxy-D-glucose => dTDP-4-dehydro-beta-L-rhamnose. Reaction R06514. No gene is listed for this step.
4) dTDP-4-dehydro-beta-L-rhamnose => dTDP-L-rhamnose. dTDP-L-rhamnose + NADP+ <=> dTDP-4-dehydro-beta-L-rhamnose + NADPH + H+ (R02777, EC 1.1.1.133). Catalysed by dTDP-4-dehydrorhamnose reductase: COP05_09495.

Further reactions
* UDP-2-acetamido-3-amino-2,3-dideoxy-alpha-D-glucuronate => UDP-2,3-diacetamido-2,3-dideoxy-alpha-D-glucuronate. Acetyl-CoA + UDP-2-acetamido-3-amino-2,3-dideoxy-alpha-D-glucuronate <=> CoA + UDP-2,3-diacetamido-2,3-dideoxy-alpha-D-glucuronate (R10100, EC 2.3.1.201). Catalysed by UDP-2-acetamido-3-amino-2,3-dideoxy-glucuronate N-acetyltransferase: COP05_03485.
* 1,6-Anhydro-N-acetyl-beta-muramate => N-Acetylmuramic acid 6-phosphate. ATP + 1,6-Anhydro-N-acetyl-beta-muramate + H2O <=> ADP + N-Acetylmuramic acid 6-phosphate (R12755, EC 2.7.1.170). Catalysed by anhydro-N-acetylmuramic acid kinase: COP05_07025.
* UDP-glucose => UDP-glucuronate. UDP-glucose + H2O + 2 NAD+ <=> UDP-glucuronate + 2 NADH + 2 H+ (R00286, EC 1.1.1.22). Catalysed by UDPglucose 6-dehydrogenase: COP05_09505.
* alpha-D-Galactose => alpha-D-Galactose 1-phosphate. ATP + alpha-D-Galactose <=> ADP + alpha-D-Galactose 1-phosphate (R01092, EC 2.7.1.6). Catalysed by galactokinase: galK (COP05_08340), COP05_08440.
* UDP-N-acetyl-alpha-D-glucosamine <=> UDP-N-acetyl-D-mannosamine (R00420, EC 5.1.3.14). Catalysed by UDP-N-acetylglucosamine 2-epimerase (non-hydrolysing): COP05_03530.
* D-Glucose 1-phosphate => ADP-glucose. ATP + D-Glucose 1-phosphate <=> Diphosphate + ADP-glucose (R00948, EC 2.7.7.27). Catalysed by glucose-1-phosphate adenylyltransferase: glgC (COP05_05445).
* alpha-D-Glucose 6-phosphate <=> D-Fructose 6-phosphate (R13199, EC 5.3.1.9). Catalysed by glucose-6-phosphate isomerase: COP05_07420.
* UDP-glucose => UDP-6-sulfoquinovose. UDP-glucose + Sulfite <=> UDP-6-sulfoquinovose + H2O (R05775, EC 3.13.1.1). Catalysed by UDP-sulfoquinovose synthase: COP05_01410.
* UDP-L-arabinose <=> UDP-L-arabinofuranose (R09009, EC 5.4.99.9). Catalysed by UDP-galactopyranose mutase: glf.
* D-Fructose => D-Fructose 6-phosphate. ATP + D-Fructose <=> ADP + D-Fructose 6-phosphate (R00760, EC 2.7.1.4). Catalysed by fructokinase: COP05_07845.

Modules complete in this genome
* UDP-Glc biosynthesis, Glc => UDP-Glc (M00549)
* UDP-Galf biosynthesis, UDP-Glc => UDP-Galf (M01004)
* GDP-Man biosynthesis, Fru-6P => GDP-Man (M01000)
